Organism: Saccharomyces cerevisiae S288C
Source: YMDB

Reactions of these enzymes among the pathway's metabolites
1. PA(14:1(9Z)/15:1(11Z)) + Hydrogen Ion + Cytidine triphosphate => Pyrophosphate + CDP-DG(14:1(9Z)/15:1(11Z)); enzyme: Phosphatidate cytidylyltransferase (CDS1), Phosphatidate cytidylyltransferase, mitochondrial (TAM41)
2. CDP-DG(14:1(9Z)/15:1(11Z)) + Glycerol 3-phosphate => PGP(16:0/16:0) + Hydrogen Ion + Cytidine monophosphate; enzyme: CDP-diacylglycerol--glycerol-3-phosphate 3-phosphatidyltransferase (PGS1)
3. PGP(16:0/16:0) + water => phosphate + PG(16:0/16:0); enzyme: Phosphatidylglycerophosphatase GEP4, mitochondrial (GEP4)
4. PG(16:0/16:0) + CDP-DG(15:1(11Z)/26:0) => Cytidine monophosphate + Hydrogen Ion + CL(14:1(9Z)/15:1(11Z)/15:1(11Z)/26:0); enzyme: Cardiolipin synthase (CRD1)
5. CL(14:1(9Z)/15:1(11Z)/15:1(11Z)/26:0) => 1-MLCL(0:0/16:0/16:0/16:0); enzyme: Cld1p (N1P9W4)
6. 2-MLCL(16:0/16:0/16:0/0:0) => CL(14:1(9Z)/15:1(11Z)/15:1(11Z)/26:0); enzyme: Taz1p (N1NWI7)

Proteins
Probable 1-acyl-sn-glycerol-3-phosphate acyltransferase (SLC1, YDL052C, P33333); Glycerol-3-phosphate O-acyltransferase 1 (GPT1, YBL011W, P32784); Glycerol-3-phosphate O-acyltransferase 2 (GPT2, YKR067W, P36148); Lysophospholipid acyltransferase (ALE1, YOR175C, Q08548); CDP-diacylglycerol--glycerol-3-phosphate 3-phosphatidyltransferase (PGS1, YCL004W, P25578); Phosphatidate cytidylyltransferase (CDS1, YBR029C, P38221); Cardiolipin synthase (CRD1, YDL142C, Q07560); Lipase 5 (TGL5, YOR081C, Q12043); Lipase 4 (TGL4, YKR089C, P36165); Phosphatidylglycerophosphatase GEP4, mitochondrial (GEP4, YHR100C, P38812); Taz1p (N1NWI7); Cld1p (N1P9W4); Mitochondrial distribution and morphology protein 35 (MDM35, YKL053C-A, O60200); Mitochondrial distribution and morphology protein 10 (MDM10, YAL010C, P18409); Maintenance of mitochondrial morphology protein 1 (MMM1, YLL006W, P41800); Mitochondrial distribution and morphology protein 34 (MDM34, YGL219C, P53083); Phosphatidate cytidylyltransferase, mitochondrial (TAM41, YGR046W, P53230); Protein UPS1, mitochondrial (UPS1, YLR193C, Q05776); Lysophosphatidic acid:oleoyl-CoA acyltransferase 1 (LOA1, YPR139C, Q06508); Mitochondrial distribution and morphology protein 12 (MDM12, YOL009C, Q92328)

Metabolites
Coenzyme A; Glycerol 3-phosphate; Pyrophosphate; LPA(16:0/0:0); Cytidine triphosphate; Palmityl-CoA; Dihydroxyacetone phosphate; Cytidine monophosphate; NADPH; NADP; hexadec-2-enoyl-CoA; palmitoyl-CoA; hydron; water; phosphate; PA(16:0/16:1(9Z)); CL(14:1(9Z)/15:1(11Z)/15:1(11Z)/26:0); 1-MLCL(0:0/16:0/16:0/16:0); 2-MLCL(16:0/16:0/16:0/0:0); CDP-DG(14:1(9Z)/15:1(11Z)); CDP-DG(15:1(11Z)/26:0); PA(14:1(9Z)/15:1(11Z)); PGP(16:0/16:0); PG(16:0/16:0); Glycerone phosphate

Pathway: Cardiolipin Biosynthesis CL(14:1(9Z)/15:1(11Z)/15:1(11Z)/26:0) (PW010828)